A KEGG organism pathway
Organism: Rhizobium leguminosarum bv. trifolii WSM1689 (Prokaryotes > Bacteria > Alphaproteobacteria > Rhizobium)
Projected from a reference pathway through KEGG orthologs, so not all of it need apply to this organism.

[Genes]
RLEG3_11420: DNA repair protein [K10979]
RLEG3_11425: DNA helicase [K10979]
RLEG3_09670: DNA helicase [K10979]
RLEG3_09675: DNA repair protein [K10979]
RLEG3_03870: ATP-dependent DNA ligase [K01971; EC 6.5.1.1]
RLEG3_09680: ATP-dependent DNA ligase [K01971; EC 6.5.1.1]
RLEG3_18615: ATP-dependent DNA ligase [K01971; EC 6.5.1.1]
RLEG3_28000: ATP-dependent DNA ligase [K01971; EC 6.5.1.1]
RLEG3_09760: ATP-dependent DNA ligase [K01971; EC 6.5.1.1]
RLEG3_06735: DNA ligase [K01971; EC 6.5.1.1]

Name of this pathway: Non-homologous end-joining - Rhizobium leguminosarum bv. trifolii WSM1689
KEGG pathway rlb03450
Class: Genetic Information Processing > Replication and repair
